EMBL GEMs Bacteroides ovatus ATCC 8483: Aromatic Compounds Degradation, B Ketoadipate pathway
Organism: Bacteroides ovatus ATCC 8483
3 reactions and 1 gene.
The model file names no subsystems; reactions are grouped by the subsystem or pathway that their identifiers have in BiGG, VMH, KEGG or MetaCyc, so a group may be only a fragment of its pathway.

1. 3-oxoadipate enol-lactone hydrolase, EC 3.1.1.24
   H2O + 5-Oxo-4,5-dihydrofuran-2-acetate → H+ + 3-Oxoadipate  (cytosol)
   Genes: Bovatus_RS00120

2. Protocatechuate 3 4 dioxygenase, EC 1.13.11.3
   O2 + 3,4-Dihydroxybenzoate → 2 H+ + Cis,cis-Butadiene-1,2,4-tricarboxylate  (cytosol)

3. MUCCY kt, EC 5.5.1.2
   H+ + Cis,cis-Butadiene-1,2,4-tricarboxylate → 4-Carboxymuconolactone  (cytosol)